Sphingolipid metabolism in Lacticaseibacillus paracasei subsp. paracasei 8700:2
Subsystem of Lactobacillus paracasei subsp. paracasei 8700:2 (Tjmoutinho/Lactobacillus), a genome-scale metabolic model of Lacticaseibacillus paracasei subsp. paracasei 8700:2. It holds 4 reactions and 5 genes.
The model file names no subsystems; reactions are grouped by the subsystem or pathway that their identifiers have in BiGG, VMH, KEGG or MetaCyc, so a group may be only a fragment of its pathway.

- H2O + LacCer <-> Galactose + Glucocerebroside in the cytosol. beta-D-Galactosyl-1,4-beta-D-glucosylceramide galactohydrolase (EC 3.2.1.23), encoded by 537973_._8_._peg_._2333.
- H2O + LacCer <-> beta D-Galactose + Glucocerebroside in the cytosol. beta-D-Galactosyl-1,4-beta-D-glucosylceramide galactohydrolase (EC 3.2.1.23), encoded by 537973_._8_._peg_._2333.
- H2O + Sphingomyelin <-> H+ + Ceramide + Phosphocholine in the cytosol. Sphingomyelin cholinephosphohydrolase (EC 3.1.4.12), encoded by 537973_._8_._peg_._154.
- Neu5Ac + Cerebroside <-> H2O + GM4 in the cytosol. Acylneuraminyl hydrolase (EC 3.2.1.18), encoded by 537973_._8_._peg_._1474 or 537973_._8_._peg_._2498 or 537973_._8_._peg_._2633.

Genes: 537973_._8_._peg_._2333, 537973_._8_._peg_._154, 537973_._8_._peg_._1474, 537973_._8_._peg_._2498, 537973_._8_._peg_._2633